# Bacterial secretion system - Yersinia pseudotuberculosis MD67
KEGG pathway ypu03070
Organism: Yersinia pseudotuberculosis MD67 (Prokaryotes > Bacteria > Enterobacteria > Yersinia)
Genes are placed on KEGG's reference pathway by orthology. The organism may not use every step.
Class: Environmental Information Processing > Membrane transport

Gram-negative bacteria secrete a wide range of proteins whose functions include biogenesis of organelles, such as pilli and flagella, nutrient acquisition, virulence, and efflux of drugs and other toxins. Six distinct secretion systems have been shown to mediate protein export through the inner and outer membranes of Gram-negative bacteria. These pathways are highly conserved throughout the Gram-negative bacterial species. In Gram-positive bacteria, secreted proteins are commonly translocated across the single membrane by the Sec pathway or the two-arginine (Tat) pathway.

Genes
* BZ21_2681: type I secretion outer membrane, TolC family protein [K12340]
* BZ21_2758: outer membrane efflux family protein [K12340]
* eprI (BZ21_3688): type III secretion apparatus needle protein [K03221]
* BZ21_3684: type III secretion outer membrane pore, YscC/HrcC family [K03219]
* BZ21_3691: type III secretion apparatus lipoprotein, YscJ/HrcJ family [K03222]
* epaP (BZ21_3699): type III secretion apparatus protein, YscR/HrcR family [K03226]
* BZ21_3700: type III secretion, HrpO family protein [K03227]
* epaR (BZ21_3701): type III secretion apparatus protein SpaR/YscT/HrcT [K03228]
* escU (BZ21_3702): escU [K03229]
* BZ21_3694: type III secretion, HrcV family protein [K03230]
* BZ21_3695: ATPase, FliI/YscN family protein [K03224; EC 7.4.2.8]
* epaO (BZ21_3698): type III secretion apparatus protein, YscQ/HrcQ family [K03225]
* gspD (BZ21_2383): type II secretion system protein D [K02453]
* BZ21_2373: bacterial chaperone lipo family protein [K02465]
* BZ21_2384: type IV pilus biogenesis family protein [K02452]
* BZ21_2381: type II secretion system (T2SS), F family protein [K02455]
* gspG (BZ21_2380): type II secretion system protein G [K02456]
* BZ21_2379: hypothetical protein [K02457]
* BZ21_2378: type II secretion system (T2SS), I family protein [K02458]
* gspJ (BZ21_2377): type II secretion system protein J [K02459]
* BZ21_2376: type II secretion system (T2SS), K family protein [K02460]
* gspL (BZ21_2375): type II secretion system protein L [K02461]
* gspE (BZ21_2382): type II secretion system protein E [K02454; EC 7.4.2.8]
* outO (BZ21_2372): type 4 prepilin-like proteins leader peptide-processing enzyme [K02464; EC 3.4.23.43, 2.1.1.-]
* secD (BZ21_175): export membrane protein SecD [K03072]
* secF (BZ21_176): export membrane protein secF [K03074]
* secE (BZ21_3643): preprotein translocase, SecE subunit [K03073]
* secG (BZ21_3851): preprotein translocase, SecG subunit [K03075]
* secY (BZ21_3010): preprotein translocase, SecY subunit [K03076]
* yajC (BZ21_174): preprotein translocase, YajC subunit [K03210]
* yidC (BZ21_3310): membrane protein insertase [K03217]
* secA (BZ21_4081): preprotein translocase, SecA subunit [K03070; EC 7.4.2.8]
* BZ21_4080: secretion monitor family protein [K13301]
* ftsY (BZ21_3578): signal recognition particle-docking protein FtsY [K03110]
* secB (BZ21_3406): protein-export chaperone SecB [K03071]
* ffh (BZ21_40): signal recognition particle protein [K03106; EC 3.6.5.4]
* tatA (BZ21_3615): twin arginine-targeting translocase, TatA/E family protein [K03116]
* tatB (BZ21_3616): twin arginine-targeting protein translocase TatB [K03117]
* tatC (BZ21_3617): twin arginine-targeting protein translocase TatC [K03118]
* tatA (BZ21_340): twin arginine-targeting translocase, TatA/E family protein [K03425]
* shlB (BZ21_1306): hemolysin transporter protein shlB [K11017]
* shlB (BZ21_2973): hemolysin transporter protein shlB [K11017]
* BZ21_1307: hypothetical protein [K11016]
* shlA (BZ21_2974): hemolysin [K11016]
* BZ21_689: coiled stalk of trimeric autotransporter adhesin family protein [K12342]
* BZ21_690: hypothetical protein [K12342]
* BZ21_1956: Rhs element Vgr family protein [K11904]
* BZ21_2524: Rhs element Vgr family protein [K11904]
* BZ21_2564: Rhs element Vgr family protein [K11904]
* BZ21_2945: Rhs element Vgr family protein [K11904]
* BZ21_4030: Rhs element Vgr family protein [K11904]
* BZ21_826: Rhs element Vgr family protein [K11904]
* BZ21_829: Rhs element Vgr family protein [K11904]
* BZ21_1961: type VI secretion system effector, Hcp1 family protein [K11903]
* BZ21_2526: type VI secretion system effector, Hcp1 family protein [K11903]
* BZ21_2961: type VI secretion system effector, Hcp1 family protein [K11903]
* BZ21_4025: hypothetical protein [K11903]
* BZ21_824: type VI secretion system effector, Hcp1 family protein [K11903]
* BZ21_1960: type VI secretion lipofamily protein [K11906]
* BZ21_2954: type VI secretion lipofamily protein [K11906]
* BZ21_4035: type VI secretion lipofamily protein [K11906]
* BZ21_840: type VI secretion lipofamily protein [K11906]
* BZ21_1957: intracellular multiplication and macrophage-killing family protein [K11891]
* BZ21_2947: intracellular multiplication and macrophage-killing family protein [K11891]
* BZ21_4038: intracellular multiplication and macrophage-killing family protein [K11891]
* BZ21_834: intracellular multiplication and macrophage-killing family protein [K11891]
* BZ21_1958: type VI secretion system peptidoglycan-associated domain protein [K11892]
* BZ21_2528: type IV/VI secretion system, DotU family domain protein [K11892]
* BZ21_2952: type IV/VI secretion system, DotU family domain protein [K11892]
* BZ21_4037: type IV/VI secretion system, DotU family domain protein [K11892]
* BZ21_822: type IV/VI secretion system, DotU family domain protein [K11892]
* clpV (BZ21_1968): type VI secretion ATPase, ClpV1 family [K11907]
* clpV (BZ21_2525): type VI secretion ATPase, ClpV1 family [K11907]
* clpV (BZ21_2951): type VI secretion ATPase, ClpV1 family [K11907]
* clpV (BZ21_4029): type VI secretion ATPase, ClpV1 family [K11907]
* clpV (BZ21_825): type VI secretion ATPase, ClpV1 family [K11907]
